One subsystem of L_lactis_NZ9000 (DriesClose/Validation-PaRMMoSaHN), a genome-scale metabolic model of an organism or community that the file does not name: 26 reactions and 6 genes.

1. Glycerol:NAD+ oxidoreductase, EC 1.1.1.1
   NAD + Glycerol <-> H+ + NADH + D-Glyceraldehyde  (cytosol)
   Genes: KDHFCO_01455 or KDHFCO_01865 or KDHFCO_04990 or KDHFCO_06540 or KDHFCO_10675 or KDHFCO_12640
   KEGG R01036; MetaNetX MNXR95709

2. Glycerol:NADP+ oxidoreductase, EC 1.1.1.21, 1.1.1.139
   NADP + Glycerol <-> H+ + NADPH + D-Glyceraldehyde  (cytosol)
   Genes: KDHFCO_01455 or KDHFCO_01865 or KDHFCO_06540 or KDHFCO_10675 or KDHFCO_12640
   KEGG R01041; MetaNetX MNXR95711

3. Xylitol:NADP+ oxidoreductase, EC 1.1.1.21, 1.1.1.139
   NADP + Xylitol <-> H+ + NADPH + Xylose  (cytosol)
   Genes: KDHFCO_01455 or KDHFCO_01865 or KDHFCO_06540 or KDHFCO_10675
   KEGG R01431; MetaNetX MNXR105261

4. L-Arabitol:NAD+ 1-oxidoreductase, EC 1.1.1.21, 1.1.1.139
   NAD + L-Lyxitol <-> H+ + NADH + L-Arabinose  (cytosol)
   Genes: KDHFCO_01455 or KDHFCO_01865 or KDHFCO_06540 or KDHFCO_10675
   KEGG R01758; MetaNetX MNXR107157

5. L-Arabitol:NADP+ 1-oxidoreductase, EC 1.1.1.21, 1.1.1.139
   NADP + L-Lyxitol <-> H+ + NADPH + L-Arabinose  (cytosol)
   Genes: KDHFCO_01455 or KDHFCO_01865 or KDHFCO_06540 or KDHFCO_10675
   KEGG R01759; MetaNetX MNXR107158

6. D-Glucitol:NADP+ 1-oxidoreductase, EC 1.1.1.21, 1.1.1.139
   NADP + Sorbitol <-> H+ + D-Glucose + NADPH  (cytosol)
   Genes: KDHFCO_01455 or KDHFCO_01865 or KDHFCO_06540 or KDHFCO_10675

7. Propane-1,2-diol:NAD+ 1-oxidoreductase, EC 1.1.1.21, 1.1.1.139
   NADP + 1,2-Propanediol <-> H+ + NADPH + Lactaldehyde  (cytosol)
   Genes: KDHFCO_01455 or KDHFCO_01865 or KDHFCO_06540 or KDHFCO_10675
   KEGG R02259, R02577; MetaNetX MNXR107414

8. Lactaldehyde:NAD+ 1-oxidoreductase, EC 1.1.1.21, 1.1.1.139
   NAD + Lactaldehyde <-> H+ + NADH + 2-Oxopropanal  (cytosol)
   Genes: KDHFCO_01455 or KDHFCO_01865 or KDHFCO_06540 or KDHFCO_10675
   KEGG R02531, R10715; MetaNetX MNXR95715

9. (R)-Lactaldehyde:NAD+ oxidoreductase, EC 1.1.1.21, 1.1.1.139
   NAD + D-Lactaldehyde <-> H+ + NADH + 2-Oxopropanal  (cytosol)
   Genes: KDHFCO_01455 or KDHFCO_01865 or KDHFCO_06540 or KDHFCO_10675
   KEGG R02527; MetaNetX MNXR101008

10. Lactaldehyde:NAD+ 1-oxidoreductase, EC 1.1.1.21, 1.1.1.139
   NAD + L-Lactaldehyde <-> H+ + NADH + 2-Oxopropanal  (cytosol)
   Genes: KDHFCO_01455 or KDHFCO_01865 or KDHFCO_06540 or KDHFCO_10675

11. Alditol:NAD+ 1-oxidoreductase, EC 1.1.1.21, 1.1.1.139
   NAD + Alditol <-> H+ + NADH + Aldose  (cytosol)
   Genes: KDHFCO_01455 or KDHFCO_01865 or KDHFCO_06540 or KDHFCO_10675
   KEGG R02819; MetaNetX MNXR107749

12. Alditol:NADP+ 1-oxidoreductase, EC 1.1.1.21, 1.1.1.139
   NADP + Alditol <-> H+ + NADPH + Aldose  (cytosol)
   Genes: KDHFCO_01455 or KDHFCO_01865 or KDHFCO_06540 or KDHFCO_10675
   KEGG R02820; MetaNetX MNXR107750

13. galactitol:NAD+ 1-oxidoreductase, EC 1.1.1.21, 1.1.1.139
   H+ + NADH + Galactose <-> NAD + Dulcose  (cytosol)
   Genes: KDHFCO_01455 or KDHFCO_01865 or KDHFCO_06540 or KDHFCO_10675
   KEGG R01093; MetaNetX MNXR106821

14. galactitol:NADP+ 1-oxidoreductase, EC 1.1.1.21, 1.1.1.139
   H+ + NADPH + Galactose <-> NADP + Dulcose  (cytosol)
   Genes: KDHFCO_01455 or KDHFCO_01865 or KDHFCO_06540 or KDHFCO_10675
   KEGG R01095; MetaNetX MNXR100003

15. galactitol:NAD+ 1-oxidoreductase, EC 1.1.1.21, 1.1.1.139
   H+ + NADH + beta D-Galactose <-> NAD + Dulcose  (cytosol)
   Genes: KDHFCO_01455 or KDHFCO_01865 or KDHFCO_06540 or KDHFCO_10675

16. galactitol:NAD+ 1-oxidoreductase, EC 1.1.1.21, 1.1.1.139
   H+ + NADH + alpha-D-Galactose <-> NAD + Dulcose  (cytosol)
   Genes: KDHFCO_01455 or KDHFCO_01865 or KDHFCO_06540 or KDHFCO_10675

17. galactitol:NADP+ 1-oxidoreductase, EC 1.1.1.21, 1.1.1.139
   H+ + NADPH + beta D-Galactose <-> NADP + Dulcose  (cytosol)
   Genes: KDHFCO_01455 or KDHFCO_01865 or KDHFCO_06540 or KDHFCO_10675

18. galactitol:NADP+ 1-oxidoreductase, EC 1.1.1.21, 1.1.1.139
   H+ + NADPH + alpha-D-Galactose <-> NADP + Dulcose  (cytosol)
   Genes: KDHFCO_01455 or KDHFCO_01865 or KDHFCO_06540 or KDHFCO_10675

19. xylitol:NADP+ oxidoreductase, EC 1.1.1.21, 1.1.1.139
   NADP + Xylitol <-> H+ + NADPH + alpha-D-Xylose  (cytosol)
   Genes: KDHFCO_01455 or KDHFCO_01865 or KDHFCO_06540 or KDHFCO_10675

20. xylitol:NADP+ oxidoreductase, EC 1.1.1.21, 1.1.1.139
   NADP + Xylitol <-> H+ + NADPH + beta-D-Xylose  (cytosol)
   Genes: KDHFCO_01455 or KDHFCO_01865 or KDHFCO_06540 or KDHFCO_10675

21. L-Arabitol:NAD+ 1-oxidoreductase, EC 1.1.1.21, 1.1.1.139
   NAD + L-Lyxitol <-> H+ + NADH + beta-L-Arabinose  (cytosol)
   Genes: KDHFCO_01455 or KDHFCO_01865 or KDHFCO_06540 or KDHFCO_10675

22. L-Arabitol:NADP+ 1-oxidoreductase, EC 1.1.1.21, 1.1.1.139
   NADP + L-Lyxitol <-> H+ + NADPH + beta-L-Arabinose  (cytosol)
   Genes: KDHFCO_01455 or KDHFCO_01865 or KDHFCO_06540 or KDHFCO_10675

23. L-Arabitol:NAD+ 1-oxidoreductase, EC 1.1.1.21, 1.1.1.139
   NAD + L-Lyxitol <-> H+ + NADH + alpha-L-Arabinose  (cytosol)
   Genes: KDHFCO_01455 or KDHFCO_01865 or KDHFCO_06540 or KDHFCO_10675

24. L-Arabitol:NADP+ 1-oxidoreductase, EC 1.1.1.21, 1.1.1.139
   NADP + L-Lyxitol <-> H+ + NADPH + alpha-L-Arabinose  (cytosol)
   Genes: KDHFCO_01455 or KDHFCO_01865 or KDHFCO_06540 or KDHFCO_10675

25. Propane-1,2-diol:NAD+ 1-oxidoreductase, EC 1.1.1.21, 1.1.1.139
   NADP + (2S)-propane-1,2-diol <-> H+ + NADPH + L-Lactaldehyde  (cytosol)
   Genes: KDHFCO_01455 or KDHFCO_01865 or KDHFCO_06540 or KDHFCO_10675

26. Propane-1,2-diol:NAD+ 1-oxidoreductase, EC 1.1.1.21, 1.1.1.139
   NADP + (R)-1,2-Propanediol <-> H+ + NADPH + D-Lactaldehyde  (cytosol)
   Genes: KDHFCO_01455 or KDHFCO_01865 or KDHFCO_06540 or KDHFCO_10675

Genes: KDHFCO_01455, KDHFCO_01865, KDHFCO_04990, KDHFCO_06540, KDHFCO_10675, KDHFCO_12640

Subsystem: methylglyoxal degradation III